Cardiolipin Biosynthesis CL(i-12:0/i-17:0/18:0/24:0) (PW473034)

Organism: Homo sapiens
Category: Metabolic

Description:
Cardiolipin (CL) is an important component of the inner mitochondrial membrane where it constitutes about 20% of the total lipid composition. It is essential for the optimal function of numerous enzymes that are involved in mitochondrial energy metabolism (Wikipedia). Cardiolipin biosynthesis occurs mainly in the mitochondria, but there also exists an alternative synthesis route for CDP-diacylglycerol that takes place in the endoplasmic reticulum. This second route may supplement this pathway. All membrane-localized enzymes are coloured dark green in the image. First, dihydroxyacetone phosphate (or glycerone phosphate) from glycolysis is used by the cytosolic enzyme glycerol-3-phosphate dehydrogenase [NAD(+)] to synthesize sn-glycerol 3-phosphate. Second, the mitochondrial outer membrane enzyme glycerol-3-phosphate acyltransferase esterifies an acyl-group to the sn-1 position of sn-glycerol 3-phosphate to form 1-acyl-sn-glycerol 3-phosphate (lysophosphatidic acid or LPA). Third, the enzyme 1-acyl-sn-glycerol-3-phosphate acyltransferase converts LPA into phosphatidic acid (PA or 1,2-diacyl-sn-glycerol 3-phosphate) by esterifying an acyl-group to the sn-2 position of the glycerol backbone. PA is then transferred to the inner mitochondrial membrane to continue cardiolipin synthesis. Fourth, magnesium-dependent phosphatidate cytidylyltransferase catalyzes the conversion of PA into CDP-diacylglycerol. Fifth, CDP-diacylglycerol--glycerol-3-phosphate 3-phosphatidyltransferase synthesizes phosphatidylglycerophosphate (PGP). Sixth, phosphatidylglycerophosphatase and protein-tyrosine phosphatase dephosphorylates PGP to form phosphatidylglycerol (PG). Last, cardiolipin synthase catalyzes the synthesis of cardiolipin by transferring a phosphatidyl group from a second CDP-diacylglycerol to PG. It requires a divalent metal cation cofactor.

Reactions among these elements:
1. Dihydroxyacetone phosphate + NADH => Glycerol 3-phosphate + NAD; enzyme: Glycerol-3-phosphate dehydrogenase [NAD(+)], cytoplasmic (GPD1)
2. Isododecanoyl-CoA + Glycerol 3-phosphate => Coenzyme A + LysoPA(i-12:0/0:0); enzyme: Glycerol-3-phosphate acyltransferase (GPAM)
3. LysoPA(i-12:0/0:0) + Isoheptadecanoyl-CoA => PA(i-12:0/i-17:0) + Coenzyme A; enzyme: 1-Acyl-sn-glycerol-3-phosphate acyltransferase epsilon (AGPAT5)
4. Cytidine triphosphate + PA(i-12:0/i-17:0) => Pyrophosphate + CDP-DG(i-12:0/i-17:0); enzyme: Phosphatidate cytidylyltransferase 2 (CDS2)
5. CDP-DG(i-12:0/i-17:0) + Glycerol 3-phosphate => PGP(i-12:0/i-17:0) + Cytidine monophosphate; enzyme: CDP-diacylglycerol--glycerol-3-phosphate 3-phosphatidyltransferase, mitochondrial (PGS1)

Proteins:
Glycerol-3-phosphate dehydrogenase [NAD(+)], cytoplasmic (GPD1, P21695); 1-Acyl-sn-glycerol-3-phosphate acyltransferase epsilon (AGPAT5, Q9NUQ2); Phosphatidate cytidylyltransferase 2 (CDS2, O95674); CDP-diacylglycerol--glycerol-3-phosphate 3-phosphatidyltransferase, mitochondrial (PGS1, Q32NB8); Phosphatidylglycerophosphatase and protein-tyrosine phosphatase 1 (PTPMT1, Q8WUK0); Cardiolipin synthase (CRLS1, Q9UJA2); Glycerol-3-phosphate acyltransferase

Genes in the diagram:
GPAM

Metabolites:
CDP-DG(18:0/24:0); CDP-DG(i-12:0/i-17:0); Coenzyme A; Cytidine monophosphate; Cytidine triphosphate; Dihydroxyacetone phosphate; Glycerol 3-phosphate; Hydrogen Ion; Isododecanoyl-CoA; Isoheptadecanoyl-CoA; LysoPA(i-12:0/0:0); NAD; NADH; PA(i-12:0/i-17:0); PG(16:0/16:0); PGP(i-12:0/i-17:0); Phosphate; Pyrophosphate; Water

References:
PMID 16678169, PMID 21173190, PMID 22409430, PMID 16460752